One subsystem of tarmodelspombe (hongzhonglu/AlphaGEM), a genome-scale metabolic model of an organism or community that the file does not name: 114 reactions and 27 genes.

reaction | equation | compartment | EC | gene rule | PMID
3-hexaprenyl-4,5-dihydroxybenzoate transport | 3-hexaprenyl-4,5-dihydroxybenzoic acid [cytosol] <=> 3-hexaprenyl-4,5-dihydroxybenzoic acid [mitochondrion] | several | - | - | 11583838
ADP/ATP transporter | ADP [cytosol] + ATP [mitochondrion] <=> ADP [mitochondrion] + ATP [cytosol] | several | - | Q09188 | 22672422, 7003152, 14998997
coenzyme A transport | CoA [cytosol] => CoA [mitochondrion] | several | - | O13805 | 11158296
CTP transport | CMP [mitochondrion] + CTP [cytosol] + H+ [cytosol] => CMP [cytosol] + CTP [mitochondrion] + H+ [mitochondrion] | several | - | Q9P6L7 | 16844075
CTP/CMP antiport | CMP [mitochondrion] + CTP [cytosol] + 2 H+ [cytosol] => CMP [cytosol] + CTP [mitochondrion] + 2 H+ [mitochondrion] | several | - | Q9P6L7 | 16194150
D-lactate transport | (R)-lactate [cytosol] + H+ [cytosol] => (R)-lactate [mitochondrion] + H+ [mitochondrion] | several | - | - | 14871487
D-lactate/pyruvate antiport | (R)-lactate [cytosol] + pyruvate [mitochondrion] <=> (R)-lactate [mitochondrion] + pyruvate [cytosol] | several | - | - | 14871487
fadH2 transport | FADH2 [mitochondrion] => FADH2 [cytosol] | several | - | O13660 | 8631763
GTP/GDP translocase | GDP [mitochondrion] + GTP [cytosol] + H+ [cytosol] => GDP [cytosol] + GTP [mitochondrion] + H+ [mitochondrion] | several | - | Q9P3T7 or Q10248 or O13844 or O94370 or O14281 or Q09834 or Q9P6N6 or Q9UTN1 or Q9UTD6 or O13660 or O13805 or P78763 or Q8TFH2 or Q9P7X9 or O94344 or Q76PC3 or Q9P7V8 or O59674 or Q9UTF8 or O74439 | 14998997
iron (II) transport | iron(2+) [cytosol] => iron(2+) [mitochondrion] | several | - | O14281 | 9660806
isopentenyl diphosphate transport | isopentenyl diphosphate [cytosol] <=> isopentenyl diphosphate [mitochondrion] | several | - | - | 11583838
NAD transport | NAD [cytosol] => NAD [mitochondrion] | several | - | Q9UTD6 | 16291748, 9169870
NAD transport | dAMP [mitochondrion] + NAD [cytosol] => dAMP [cytosol] + NAD [mitochondrion] | several | - | Q9UTD6 | 16291748
NAD transport | AMP [mitochondrion] + NAD [cytosol] => AMP [cytosol] + NAD [mitochondrion] | several | - | Q9UTD6 | 16291748
NAD transport | dGMP [mitochondrion] + NAD [cytosol] => dGMP [cytosol] + NAD [mitochondrion] | several | - | Q9UTD6 | 16291748
oxaloacetate transport | H+ [cytosol] + oxaloacetate [cytosol] => H+ [mitochondrion] + oxaloacetate [mitochondrion] | several | - | Q9UTN1 | -
pentaprenyl diphosphate transport | pentaprenyl diphosphate [cytosol] <=> pentaprenyl diphosphate [mitochondrion] | several | - | - | 11583838
phosphate transport | H+ [cytosol] + phosphate [cytosol] => H+ [mitochondrion] + phosphate [mitochondrion] | several | - | Q9P7V8 | -
S-adenosyl-L-methionine transport | S-adenosyl-L-methionine [cytosol] <=> S-adenosyl-L-methionine [mitochondrion] | several | - | Q10442 | 14609944
thiamine diphosphate transport | TDP [cytosol] => TDP [mitochondrion] | several | - | O94370 | 12411483
UTP transport | FMN [mitochondrion] + H+ [cytosol] + UMP [mitochondrion] + UTP [cytosol] => FMN [cytosol] + H+ [mitochondrion] + UMP [cytosol] + UTP [mitochondrion] | several | - | Q9P6L7 | 16844075
UTP/UMP antiport | 2 H+ [cytosol] + UMP [mitochondrion] + UTP [cytosol] => 2 H+ [mitochondrion] + UMP [cytosol] + UTP [mitochondrion] | several | - | Q9P6L7 | 16194150
2-dehydro-3-deoxy-D-arabino-heptonate7-phohsphate transport | 7-phospho-2-dehydro-3-deoxy-D-arabino-heptonic acid [cytosol] <=> 7-phospho-2-dehydro-3-deoxy-D-arabino-heptonic acid [mitochondrion] | several | - | - | -
2-dehydropantoate transport | 2-dehydropantoate [cytosol] <=> 2-dehydropantoate [mitochondrion] | several | - | - | -
2-isopropylmalate transport | 2-isopropylmalate [cytosol] <=> 2-isopropylmalate [mitochondrion] | several | - | Q9UTN1 | -
2-methyl-1-butanol transport | 2-methylbutanol [cytosol] <=> 2-methylbutanol [mitochondrion] | several | - | - | -
2-methylbutanal transport | 2-methylbutanal [cytosol] <=> 2-methylbutanal [mitochondrion] | several | - | - | -
2-methylpropanal transport | isobutyraldehyde [cytosol] <=> isobutyraldehyde [mitochondrion] | several | - | - | -
2-phenylethanol transport | 2-phenylethanol [mitochondrion] <=> 2-phenylethanol [cytosol] | several | - | - | -
3-carboxy-4-methyl-2-oxopentanoate transport | (2S)-2-isopropyl-3-oxosuccinate [cytosol] <=> (2S)-2-isopropyl-3-oxosuccinate [mitochondrion] | several | - | - | -
3-methyl-2-oxopentanoate transport | (S)-3-methyl-2-oxopentanoate [cytosol] <=> (S)-3-methyl-2-oxopentanoate [mitochondrion] | several | - | - | -
3-methylbutanal transport | 3-methylbutanal [cytosol] <=> 3-methylbutanal [mitochondrion] | several | - | - | -
3-octaprenyl-4-hydroxybenzoate transport | 3-hexaprenyl-4-hydroxybenzoic acid [cytosol] <=> 3-hexaprenyl-4-hydroxybenzoic acid [mitochondrion] | several | - | - | -
4-aminobenzoate transport | 4-aminobenzoate [cytosol] <=> 4-aminobenzoate [mitochondrion] | several | - | - | -
4-aminobutanal transport | 4-aminobutanal [cytosol] <=> 4-aminobutanal [mitochondrion] | several | - | - | -
4-aminobutyrate transport | gamma-aminobutyrate [cytosol] <=> gamma-aminobutyrate [mitochondrion] | several | - | - | -
4-hydroxy-2-oxoglutarate transport | 4-hydroxy-2-oxoglutarate [cytosol] <=> 4-hydroxy-2-oxoglutarate [mitochondrion] | several | - | - | -
4-hydroxybenzoate transport | 4-hydroxybenzoate [cytosol] <=> 4-hydroxybenzoate [mitochondrion] | several | - | - | -
5-aminolevulinate transport | 5-aminolevulinate [cytosol] <=> 5-aminolevulinate [mitochondrion] | several | - | - | -
acetaldehyde transport | acetaldehyde [mitochondrion] <=> acetaldehyde [cytosol] | several | - | - | -
adenine transport | adenine [cytosol] <=> adenine [mitochondrion] | several | - | - | -
adenosine 3',5'-bisphosphate transport | adenosine 3',5'-bismonophosphate [cytosol] <=> adenosine 3',5'-bismonophosphate [mitochondrion] | several | - | Q8TFH2 | -
arginine transport | H+ [cytosol] + L-arginine [cytosol] => H+ [mitochondrion] + L-arginine [mitochondrion] | several | - | Q10482 | 9874237
CO2 transport | CO2 [cytosol] <=> CO2 [mitochondrion] | several | - | - | -
D-erythrose 4-phosphate transport | D-erythrose 4-phosphate [cytosol] <=> D-erythrose 4-phosphate [mitochondrion] | several | - | - | -
dhnpt transport | 7,8-dihydroneopterin [cytosol] <=> 7,8-dihydroneopterin [mitochondrion] | several | - | - | -
dihydrofolate transport | dihydrofolic acid [cytosol] <=> dihydrofolic acid [mitochondrion] | several | - | - | -
dihydropteroate transport | 7,8-dihydropteroate [cytosol] <=> 7,8-dihydropteroate [mitochondrion] | several | - | - | -
dihydroxyacetone phosphate transport | dihydroxyacetone phosphate [mitochondrion] <=> dihydroxyacetone phosphate [cytosol] | several | - | - | 22672422
ethanol transport, mitochondrial | ethanol [cytosol] <=> ethanol [mitochondrion] | several | - | - | -
farnesyl diphosphate transport | farnesyl diphosphate [cytosol] <=> farnesyl diphosphate [mitochondrion] | several | - | - | -
formate transport | formate [mitochondrion] => formate [cytosol] | several | - | - | -
glycerol-3-phosphate shuttle | glycerol 3-phosphate [cytosol] <=> glycerol 3-phosphate [mitochondrion] | several | - | - | 22672422
glycine transport | L-glycine [cytosol] <=> L-glycine [mitochondrion] | several | - | Q10248 | -
glycoaldehyde transport | glycolaldehyde [cytosol] <=> glycolaldehyde [mitochondrion] | several | - | - | -
guanine transport | guanine [cytosol] <=> guanine [mitochondrion] | several | - | - | -
guanosine transport | guanosine [cytosol] => guanosine [mitochondrion] | several | - | - | -
L-histidine transport, mitochondrial | L-histidine [cytosol] => L-histidine [mitochondrion] | several | - | Q10482 | -
hydroxymethylglutaryl-CoA transport | 3-hydroxy-3-methylglutaryl-CoA [cytosol] <=> 3-hydroxy-3-methylglutaryl-CoA [mitochondrion] | several | - | - | -
indole-3-acetaldehyde transport | indol-3-ylacetaldehyde [cytosol] <=> indol-3-ylacetaldehyde [mitochondrion] | several | - | - | -
indole-3-acetate transport | indole-3-acetate [cytosol] <=> indole-3-acetate [mitochondrion] | several | - | - | -
isoamyl alcohol transport | isoamylol [cytosol] <=> isoamylol [mitochondrion] | several | - | - | -
isobutyl alcohol transport | isobutanol [cytosol] <=> isobutanol [mitochondrion] | several | - | - | -
L-alanine transport | L-alanine [mitochondrion] => L-alanine [cytosol] | several | - | - | -
L-erythro-4-hydroxyglutamate transport | erythro-4-hydroxy-L-glutamic acid [cytosol] <=> erythro-4-hydroxy-L-glutamic acid [mitochondrion] | several | - | - | -
L-isoleucine transport | L-isoleucine [mitochondrion] => L-isoleucine [cytosol] | several | - | - | -
L-proline transport | L-proline [cytosol] <=> L-proline [mitochondrion] | several | - | - | -
lysine transport | L-lysine [cytosol] => L-lysine [mitochondrion] | several | - | Q10482 | -
NH3 transport | ammonium [cytosol] <=> ammonium [mitochondrion] | several | - | - | -
O2 transport | oxygen [cytosol] <=> oxygen [mitochondrion] | several | - | - | -
panthetheine 4'-phosphate transport | pantetheine 4'-phosphate [cytosol] <=> pantetheine 4'-phosphate [mitochondrion] | several | - | - | -
phenylacetaldehyde transport | phenylacetaldehyde [cytosol] <=> phenylacetaldehyde [mitochondrion] | several | - | - | -
phenylalanine transport | L-phenylalanine [cytosol] => L-phenylalanine [mitochondrion] | several | - | - | -
protoporphyrinogen IX transport | protoporphyrinogen [cytosol] <=> protoporphyrinogen [mitochondrion] | several | - | - | -
PRPP transport | PRPP [cytosol] <=> PRPP [mitochondrion] | several | - | - | -
pyrophosphate transport | diphosphate [cytosol] <=> diphosphate [mitochondrion] | several | - | - | -
quinolinate transport | quinolinate [cytosol] <=> quinolinate [mitochondrion] | several | - | - | -
riboflavin transport | riboflavin [cytosol] => riboflavin [mitochondrion] | several | - | - | -
S-adenosyl-L-homocysteine transport | S-adenosyl-L-homocysteine [cytosol] <=> S-adenosyl-L-homocysteine [mitochondrion] | several | - | - | -
tryptophan transport | L-tryptophan [cytosol] => L-tryptophan [mitochondrion] | several | - | - | -
tryptophol transport | tryptophol [cytosol] <=> tryptophol [mitochondrion] | several | - | - | -
tyrosine transport | L-tyrosine [cytosol] => L-tyrosine [mitochondrion] | several | - | - | -
valine transport | L-valine [cytosol] <=> L-valine [mitochondrion] | several | - | - | -
water diffusion | H2O [cytosol] <=> H2O [mitochondrion] | several | - | - | -
proton leak | H+ [cytosol] => H+ [mitochondrion] | several | - | - | 22672422
heme a transport | heme a [mitochondrion] <=> heme a [cytosol] | several | - | - | -
Magnesium transporter MRS2, mitochondrial (RNA-splicing protein MRS2) | Mg(2+) [cytosol] <=> Mg(2+) [mitochondrion] | several | - | P87149 | -
Iron-sulfur clusters transporter ATM1, mitochondrial | ATP [mitochondrion] + H2O [mitochondrion] + porphyrin [mitochondrion] <=> ADP [mitochondrion] + H+ [mitochondrion] + phosphate [mitochondrion] + porphyrin [cytosol] | several | - | Q02592 or O14286 | -
N-acetyl-L-glutamate transport | N-acetyl-L-glutamate [cytosol] <=> N-acetyl-L-glutamate [mitochondrion] | several | - | - | -
nicotinate transport | H+ [cytosol] + nicotinate [cytosol] <=> H+ [mitochondrion] + nicotinate [mitochondrion] | several | - | - | -
propionyl-CoA transport | ATP [cytosol] + H2O [cytosol] + propionyl-CoA [cytosol] => ADP [mitochondrion] + H+ [mitochondrion] + phosphate [mitochondrion] + propionyl-CoA [mitochondrion] | several | - | - | -
oleate transport | oleate [cytosol] <=> oleate [mitochondrion] | several | - | - | -
L-glutamine transport | L-glutamine [cytosol] <=> L-glutamine [mitochondrion] | several | - | - | -
O-acetyl-L-serine transport | O-acetyl-L-serine [cytosol] <=> O-acetyl-L-serine [mitochondrion] | several | - | - | -
hydrogen sulfide transport | hydrogen sulfide [cytosol] <=> hydrogen sulfide [mitochondrion] | several | - | - | -
L-cysteinylglycine transport | H+ [cytosol] + L-cysteinylglycine [cytosol] <=> H+ [mitochondrion] + L-cysteinylglycine [mitochondrion] | several | - | - | -
thiosulfate transport | thiosulfate [cytosol] <=> thiosulfate [mitochondrion] | several | - | - | -
sulphite transport | sulphite [cytosol] <=> sulphite [mitochondrion] | several | - | - | -
ethyl hexanoate transport, mitochondrial | ethyl hexanoate [mitochondrion] <=> ethyl hexanoate [cytosol] | several | - | - | -
ethyl octanoate transport, mitochondrial | ethyl octanoate [mitochondrion] <=> ethyl octanoate [cytosol] | several | - | - | -
ethyl butanoate transport, mitochondrial | ethyl butanoate [mitochondrion] <=> ethyl butanoate [cytosol] | several | - | - | -
hexyl acetate transport, mitochondrial | hexyl acetate [mitochondrion] => hexyl acetate [cytosol] | several | - | - | -
ethyl decanoate transport, mitochondrial | ethyl decanoate [mitochondrion] => ethyl decanoate [cytosol] | several | - | - | -
ethyl acetate transport, mitochondrial | ethyl acetate [mitochondrion] => ethyl acetate [cytosol] | several | - | - | -
1-propyl alcohol transport, mitochondrial | propanol [mitochondrion] <=> propanol [cytosol] | several | - | - | -
methionol transport, mitochondrial | methionol [mitochondrion] <=> methionol [cytosol] | several | - | - | -
tyrosol transport, mitochondrial | tyrosol [mitochondrion] <=> tyrosol [cytosol] | several | - | - | -
ethyl propionate transport, mitochondrial | ethyl propionate [mitochondrion] <=> ethyl propionate [cytosol] | several | - | - | -
2-oxoadipate and 2-oxoglutarate transport | 2-oxoadipic acid [mitochondrion] + 2-oxoglutarate [cytosol] <=> 2-oxoadipic acid [cytosol] + 2-oxoglutarate [mitochondrion] | several | - | Q9P3T7 | 16844075, 11013234
AKG transporter, mitochonrial | 2-oxoglutarate [cytosol] + citrate [mitochondrion] <=> 2-oxoglutarate [mitochondrion] + citrate [cytosol] | several | - | P78763 | 20371607
oxoglutarate/malate exchange | (S)-malate [cytosol] + 2-oxoglutarate [mitochondrion] => (S)-malate [mitochondrion] + 2-oxoglutarate [cytosol] | several | - | Q9P3T7 | 16844075
citrate transport | (S)-malate [mitochondrion] + citrate [cytosol] <=> (S)-malate [cytosol] + citrate [mitochondrion] | several | - | O13844 | -
citrate transport | citrate [cytosol] + phosphoenolpyruvate [mitochondrion] <=> citrate [mitochondrion] + phosphoenolpyruvate [cytosol] | several | - | O13844 | -
citrate transport | citrate [cytosol] + isocitrate [mitochondrion] <=> citrate [mitochondrion] + isocitrate [cytosol] | several | - | O13844 | -

Subsystem: Transport [c, m]